NAD de novo biosynthesis I (from aspartate) in an organism or community that the file does not name
Subsystem of L_lactis_NZ9000 (DriesClose/Validation-PaRMMoSaHN), a genome-scale metabolic model of an organism or community that the file does not name. It holds 3 reactions and 2 genes.

1. ATP:nicotinamide-nucleotide adenylyltransferase, EC 2.7.7.18
   ATP + Nicotinamide ribonucleotide ⇌ PPi + NAD  (cytosol)
   Genes: KDHFCO_07675

2. ATP:nicotinamide-nucleotide adenylyltransferase, EC 2.7.7.18
   ATP + Nicotinate ribonucleotide ⇌ PPi + Deamido-NAD  (cytosol)
   Genes: KDHFCO_07675

3. deamido-NAD+:ammonia ligase (AMP-forming), EC 6.3.1.5
   ATP + NH3 + Deamido-NAD → PPi + 2 H+ + NAD + AMP  (cytosol)
   Genes: KDHFCO_07655

Genes: KDHFCO_07675, KDHFCO_07655